One subsystem of AGORA2 Streptococcus pneumoniae GA47976, a genome-scale metabolic model of Streptococcus pneumoniae GA47976, version 2.01: 13 reactions and 9 genes.

- 5-Deoxyadenosine + Water -> 5-deoxyribose + Adenine in the cytosol. 5-deoxyadenosine nuclosidase, no gene assigned.
- S-Adenosyl-L-methionine + proton -> S-Adenosylmethioninamine + Carbon dioxide in the cytosol. Adenosylmethionine Decarboxylase (EC 4.1.1.50), no gene assigned. Rhea 15984; KEGG R00178; MetaNetX MNXR95455.
- agmatinium(2+) + Water -> N-Carbamoylputrescine + Ammonium in the cytosol. Agmantine deiminase (EC 3.5.3.12), encoded by SPAR109_RS07655. MetaNetX MNXR81576.
- L-arginine + Water -> L-citrulline + Ammonium in the cytosol. Arginine deiminase (EC 3.5.3.6), encoded by SPAR109_RS13410. MetaNetX MNXR81722.
- ATP + Carbon dioxide + Ammonium <-> ADP + Carbamoyl phosphate + 2 proton in the cytosol. Carbamate kinase (EC 2.7.2.2), encoded by SPAR109_RS13420. MetaNetX MNXR81878.
- 2-Oxoglutarate + erythro-4-hydroxy-L-glutamate(1-) -> 4-hydroxy-2-oxoglutarate(2-) + L-glutamate in the cytosol. L-Erythro-4-Hydroxyglutamate:2-Oxoglutarate Aminotransferase (EC 2.6.1.1), encoded by SPAR109_RS10400. MetaNetX MNXR33771.
- 4-hydroxy-2-oxoglutarate(2-) <-> glyoxylate + Pyruvate in the cytosol. 2-dehydro-3-deoxy-phosphogluconate aldolase (EC 4.1.2.14), encoded by SPAR109_RS04620 and SPAR109_RS04620. MetaNetX MNXR1487.
- ATP + L-glutamate -> ADP + L-Glutamate 5-phosphate in the cytosol. glutamate 5-kinase (EC 2.7.2.11), encoded by 760850.3.911.peg. MetaNetX MNXR32778.
- L-Glutamate 5-phosphate + proton + Nicotinamide adenine dinucleotide phosphate - reduced <-> L-Glutamate 5-semialdehyde + Nicotinamide adenine dinucleotide phosphate + hydrogenphosphate in the cytosol. Glutamate-5-semialdehyde dehydrogenase, reversible (EC 1.2.1.41), encoded by 760850.3.912.peg. MetaNetX MNXR2454.
- 5-Methylthioadenosine + Water -> 5-Methylthio-D-ribose + Adenine in the cytosol. methylthioadenosine nucleosidase (EC 3.2.2.16), encoded by SPAR109_RS08010 and SPAR109_RS08010. MetaNetX MNXR3638.
- 2-Oxoglutarate + Ornithine -> L-Glutamate 5-semialdehyde + L-glutamate in the cytosol. ornithine transaminase (EC 2.6.1.13), no gene assigned. MetaNetX MNXR32050.
- Nicotinamide adenine dinucleotide phosphate + L-proline <-> 1-Pyrroline-5-carboxylate + 2 proton + Nicotinamide adenine dinucleotide phosphate - reduced in the cytosol. L-ProlineNADP+ 5-oxidoreductase (EC 1.5.1.2), encoded by SPAR109_RS07710. MetaNetX MNXR7299.
- Nicotinamide adenine dinucleotide + L-proline -> 1-Pyrroline-5-carboxylate + 2 proton + Nicotinamide adenine dinucleotide - reduced in the cytosol. L-ProlineNAD+ 5-Oxidoreductase (EC 1.5.1.2, 1.5.99.8), encoded by SPAR109_RS07710. Rhea 14108; KEGG R01248; MetaNetX MNXR102303.

Genes: SPAR109_RS07655, SPAR109_RS13410, SPAR109_RS13420, SPAR109_RS04620, SPAR109_RS10400, 760850.3.912.peg, 760850.3.911.peg, SPAR109_RS08010, SPAR109_RS07710

Subsystem: Arginine and proline metabolism